One subsystem of AGORA2 Escherichia coli DEC1D, a genome-scale metabolic model of Escherichia coli DEC1D, version 2.01: 16 reactions and 21 genes.

1. ATP:2-deoxy-5-hydroxymethylcytidine-5-diphosphate phosphotransferase
   2-Deoxy-5-hydroxymethylcytidine-5-diphosphate + ATP ⇌ 2-Deoxy-5-hydroxymethylcytidine-5-triphosphate + ADP  (cytosol)
   Genes: WP_000963849.1

2. Cytosine Deaminase, EC 3.5.4.1
   cytosine + H2O + H+ → Ammonium + uracil  (cytosol)
   Genes: WP_001299008.1 or BC41_RS20060

3. Pyrimidine-Nucleoside Phosphorylase (Uracil), EC 2.4.2.2, 2.4.2.3
   phosphate + Uridine ⇌ alpha-D-Ribose 1-phosphate + uracil  (cytosol)
   Genes: WP_000045177.1 or BC41_RS01370

4. dCTP aminohydrolase (dUMP-forming)
   dCTP + 2 H2O → dUMP + Ammonium + Diphosphate  (cytosol)
   Genes: WP_000553553.1 or BC41_RS10335

5. 5-Nucleotidase (dUMP), EC 3.1.3.5, 3.1.3.89
   dUMP + H2O → Deoxyuridine + phosphate  (cytosol)
   Genes: (BC41_RS00835 or BC41_RS00820 or BC41_RS00830 or BC41_RS19310) or BC41_RS07625

6. Dihydropyrimidinase (5, 6-Dihydrouracil), EC 3.5.2.2
   5,6-dihydrouracil + H2O → N-carbamoyl-beta-alaninate + H+  (cytosol)
   Genes: BC41_RS22535

7. Dihydropyrimidinase (Dihydrothymine), EC 3.5.2.2
   5,6-dihydrothymine + H2O → 3-Ureidoisobutyrate + H+  (cytosol)
   Genes: BC41_RS22535

8. DUTP Diphosphatase, EC 3.6.1.-, 3.6.1.23, 3.6.1.9
   dUTP + H2O → dUMP + H+ + Diphosphate  (cytosol)
   Genes: (WP_000976070.1 or BC41_RS02970) or (WP_001296428.1 or WP_000892317.1 or BC41_RS05945)

9. 5-Methylcytosine aminohydrolase, EC 3.5.4.1
   5-Methylcytosine + H2O + H+ → Ammonium + Thymine  (cytosol)
   Genes: WP_001299008.1 or BC41_RS20060

10. Thymidine Phosphorylase, EC 2.4.2.2, 2.4.2.4
   phosphate + Thymidine ⇌ 2-Deoxy-D-ribose 1-phosphate + Thymine  (cytosol)
   Genes: BC41_RS21670 or WP_000477825.1

11. 5-Nucleotidase (UMP), EC 3.1.3.5
   H2O + UMP → phosphate + Uridine  (cytosol)
   Genes: BC41_RS00835 or BC41_RS00830 or BC41_RS19310 or BC41_RS00820

12. 5-Nucleotidase (dCMP), EC 3.1.3.5, 3.1.3.89
   dCMP + H2O → Deoxycytidine + phosphate  (cytosol)
   Genes: BC41_RS00820 or BC41_RS19310 or BC41_RS00830 or BC41_RS00835

13. Deoxycytidine Deaminase, EC 3.5.4.5
   Deoxycytidine + H2O + H+ → Deoxyuridine + Ammonium  (cytosol)
   Genes: (WP_000553553.1 or BC41_RS10335) or BC41_RS19070

14. 5-Nucleotidase (CMP), EC 3.1.3.5, 3.1.3.91
   CMP + H2O → Cytidine + phosphate  (cytosol)
   Genes: BC41_RS00835 or BC41_RS00820 or BC41_RS19310 or BC41_RS00830

15. Cytidine Deaminase, EC 3.5.4.5
   Cytidine + H2O + H+ → Ammonium + Uridine  (cytosol)
   Genes: (BC41_RS10335 or WP_000553553.1) or BC41_RS19070

16. 5-Nucleotidase (dTMP), EC 3.1.3.35, 3.1.3.5, 3.1.3.89
   dTMP + H2O → phosphate + Thymidine  (cytosol)
   Genes: BC41_RS19310 or BC41_RS00830 or BC41_RS00820 or BC41_RS00835

Subsystem: Pyrimidine catabolism